One subsystem of Path2Models BMID000000142368, a genome-scale metabolic model of Streptococcus dysgalactiae subsp. equisimilis RE378: 16 reactions and 26 genes.
The model assigns no subsystems; reactions are grouped by the KEGG pathway of their KEGG reaction, so a group may be only a fragment of its pathway. Arrows are two-way because the pipeline did not curate directions.

1. D-fructose-1,6-bisphosphate D-glyceraldehyde-3-phosphate-lyase (glycerone-phosphate-forming), EC 4.1.2.13
   D-fructofuranose 1,6-bisphosphate(4-) ⇌ D-glyceraldehyde 3-phosphate + glycerone phosphate  (intracellular)
   Genes: GGS_0295 or GGS_0324
   KEGG R01068, R01070

2. ATP:glycerone phosphotransferase, EC 2.7.1.29
   H(+) + ADP + glycerone phosphate ⇌ ATP + glycerone  (intracellular)
   Genes: GGS_0529 or GGS_0531 or GGS_0532
   KEGG R01011

3. 2-Phospho-D-glycerate 2,3-phosphomutase, EC 5.4.2.1, 5.4.2.4
   3-phospho-D-glycerate ⇌ 2-phospho-D-glycerate  (intracellular)
   Genes: GGS_0196 or GGS_0585 or GGS_1340 or GGS_1650
   KEGG R01518

4. 2-phospho-D-glycerate hydro-lyase (phosphoenolpyruvate-forming), EC 4.2.1.11
   H2O + phosphoenolpyruvate ⇌ 2-phospho-D-glycerate  (intracellular)
   Genes: GGS_0678
   KEGG R00658

5. D-Fructose-1,6-bisphosphate 1-phosphohydrolase, EC 3.1.3.11
   H2O + D-fructofuranose 1,6-bisphosphate(4-) ⇌ beta-D-fructofuranose 6-phosphate(2-) + phosphate  (intracellular)
   Genes: GGS_0637
   KEGG R00762, R04780

6. ATP:D-fructose-6-phosphate 1-phosphotransferase, EC 2.7.1.11
   H(+) + D-fructofuranose 1,6-bisphosphate(4-) + ADP ⇌ ATP + beta-D-fructofuranose 6-phosphate(2-)  (intracellular)
   Genes: GGS_0637
   KEGG R00756, R04779

7. 3-Phosphoserine:2-oxoglutarate aminotransferase, EC 2.6.1.52
   2-oxoglutarate + O-phospho-L-serine ⇌ 3-phospho-hydroxypyruvate + L-glutamate  (intracellular)
   Genes: GGS_0444
   KEGG R04173

8. O-phospho-L-serine phosphohydrolase, EC 3.1.3.2, 3.1.3.26, 3.1.3.3, 3.1.3.8
   H2O + O-phospho-L-serine ⇌ L-serine + phosphate  (intracellular)
   Genes: GGS_0676
   KEGG R00582

9. 5,10-Methylenetetrahydrofolate:glycine hydroxymethyltransferase, EC 2.1.2.1
   (6R)-5,10-methylenetetrahydrofolate + H2O + glycine ⇌ L-serine + (6S)-5,6,7,8-tetrahydrofolate  (intracellular)
   Genes: GGS_0880
   KEGG R00945

10. 5,10-methylenetetrahydromethanopterin:glycine hydroxymethyltransferase, EC 2.1.2.-, 2.1.2.1
   H2O + glycine + 5,10-methylenetetrahydromethanopterin(3-) ⇌ L-serine + 5,6,7,8-tetrahydromethanopterin(3-)  (intracellular)
   Genes: GGS_0880
   KEGG R09099

11. L-Serine:glyoxylate aminotransferase, EC 2.6.1.45
   L-serine + glyoxylate ⇌ glycine + 3-hydroxypyruvate  (intracellular)
   Genes: GGS_0880
   KEGG R00588

12. acetyl-CoA:phosphate acetyltransferase, EC 2.3.1.8
   CoA + acetyl phosphate(2-) ⇌ acetyl-CoA(4-) + phosphate  (intracellular)
   Genes: GGS_0866
   KEGG R00230

13. pyruvate:ferredoxin 2-oxidoreductase (CoA-acetylating), EC 1.2.7.-, 1.2.7.1
   H(+) + CO(2) + reduced ferredoxin + acetyl-CoA(4-) ⇌ CoA + oxidized ferredoxin + pyruvate  (intracellular)
   Genes: GGS_0175 or GGS_1130 or GGS_1131 or GGS_1132 or GGS_1133 or GGS_1714 or GGS_1829 or GGS_1817
   KEGG R01196

14. ATP:pyruvate,water phosphotransferase, EC 2.7.9.2
   H2O + pyruvate + ATP ⇌ 2 H(+) + AMP + phosphoenolpyruvate + phosphate  (intracellular)
   Genes: GGS_1048
   KEGG R00199

15. phosphate:oxaloacetate carboxy-lyase (adding phosphate;phosphoenolpyruvate-forming), EC 4.1.1.31
   H(+) + oxaloacetate + phosphate ⇌ CO(2) + H2O + phosphoenolpyruvate  (intracellular)
   Genes: GGS_0597
   KEGG R00345

16. ATP:acetate phosphotransferase, EC 2.7.2.1, 2.7.2.15
   acetyl phosphate(2-) + ADP ⇌ acetate + ATP  (intracellular)
   Genes: GGS_0133
   KEGG R00315

Genes: GGS_0295, GGS_0324, GGS_0678, GGS_0196, GGS_0585, GGS_1340, GGS_1650, GGS_0637, GGS_0444, GGS_0676, GGS_0880, GGS_0866, GGS_0133, GGS_0529, GGS_0531, GGS_0532, GGS_0597, GGS_0175, GGS_1130, GGS_1131, GGS_1132, GGS_1133, GGS_1714, GGS_1829, GGS_1817, GGS_1048

Subsystem: Methane metabolism